One subsystem of 1912896.5 (emmamglass/ProbioticsAndWomensHealth), a genome-scale metabolic model of Bacteroides ovatus: 15 reactions and 74 genes.
The model file names no subsystems; reactions are grouped by the subsystem or pathway that their identifiers have in BiGG, VMH, KEGG or MetaCyc, so a group may be only a fragment of its pathway.
Gene identifiers with a prefix, such as boa:Bovatus_02941, appear to be sequence matches in KEGG and can belong to other species.

1. D-Glucoside glucohydrolase, EC 3.2.1.21
   D-Glucoside + H2O ⇌ D-Glucose + ROH  (cytosol)
   Genes: boa:Bovatus_02941 or boa:Bovatus_02942 or boa:Bovatus_03159 or bxy:BXY_19720 or boa:Bovatus_04948 or bth:BT_4714 or bcac:CGC64_17390 or boa:Bovatus_03064 or lpk:LACPI_0678 or bfs:BF9343_2818 or boa:Bovatus_01536 or boa:Bovatus_03153 or btho:Btheta7330_01236 or boa:Bovatus_03167 or boa:Bovatus_03424 or boa:Bovatus_02432 or boa:Bovatus_02536 or boa:Bovatus_01321 or boa:Bovatus_04381 or pary:A4V02_09075 or bvs:BARVI_10635 or boa:Bovatus_03146 or btho:Btheta7330_01234 or bxy:BXY_29180 or salh:HMF8227_00894 or bxy:BXY_19000 or noa:BKM31_32915 or boa:Bovatus_03683 or boa:Bovatus_03075 or bcac:CGC64_17370 or bis:DXK01_002960 or ccm:Ccan_14070

2. Cellobiose Glucohydrolase, EC 3.2.1.21
   CELB + H2O ⇌ 2 beta-D-Glucose  (cytosol)
   Genes: boa:Bovatus_02941 or boa:Bovatus_02942 or boa:Bovatus_03159 or bxy:BXY_19720 or boa:Bovatus_04948 or bth:BT_4714 or bcac:CGC64_17390 or boa:Bovatus_03064 or lpk:LACPI_0678 or bfs:BF9343_2818 or boa:Bovatus_01536 or boa:Bovatus_03153 or btho:Btheta7330_01236 or boa:Bovatus_03167 or boa:Bovatus_03424 or boa:Bovatus_02432 or boa:Bovatus_02536 or boa:Bovatus_01321 or boa:Bovatus_04381 or pary:A4V02_09075 or bvs:BARVI_10635 or boa:Bovatus_03146 or btho:Btheta7330_01234 or bxy:BXY_29180 or salh:HMF8227_00894 or bxy:BXY_19000 or noa:BKM31_32915 or boa:Bovatus_03683 or boa:Bovatus_03075 or bcac:CGC64_17370 or bis:DXK01_002960 or ccm:Ccan_14070

3. Isomaltose 6-alpha-D-glucanohydrolase, EC 3.2.1.10
   Brachiose + H2O ⇌ beta-D-Glucose + ALPHA-D-GLUCOSE  (cytosol)
   Genes: acm:AciX9_0202

4. maltose glucohydrolase, EC 3.2.1.20
   Maltose + H2O ⇌ 2 ALPHA-D-GLUCOSE  (cytosol)
   Genes: boa:Bovatus_03177 or boa:Bovatus_00009 or boa:Bovatus_04111 or gsr:GS3922_12440 or boa:Bovatus_02431 or boa:Bovatus_04333 or bxy:BXY_19700 or pbj:VN24_13745 or mbas:ALGA_4111 or anm:GFC28_1849 or boa:Bovatus_04099 or ruf:TH63_00410 or boa:Bovatus_00960 or hyj:FHG12_11455 or hor:Hore_19090 or gwc:GWCH70_0704 or boa:Bovatus_03166

5. R06088, EC 3.2.1.20, 3.2.1.26, 3.2.1.48
   H2O + Sucrose ⇌ ALPHA-D-GLUCOSE + FRUCTOSE  (cytosol)
   Genes: boa:Bovatus_03177 or boa:Bovatus_00009 or boa:Bovatus_04111 or gsr:GS3922_12440 or boa:Bovatus_02431 or boa:Bovatus_04333 or bxy:BXY_19700 or bth:BT_1760 or pbj:VN24_13745 or mbas:ALGA_4111 or anm:GFC28_1849 or ppm:PPSC2_12425 or boa:Bovatus_04099 or ruf:TH63_00410 or plut:EI981_06570 or ppq:PPSQR21_024840 or boa:Bovatus_00960 or hyj:FHG12_11455 or hor:Hore_19090 or gwc:GWCH70_0704 or boa:Bovatus_03166

6. Hexokinase, EC 2.7.1.1, 2.7.1.4
   FRUCTOSE + ATP ⇌ 6-O-phosphonato-beta-D-fructofuranose + ADP + H+  (cytosol)
   Genes: boa:Bovatus_02430 or bxy:BXY_35600 or bme:BMEI1779 or boa:Bovatus_01823 or boa:Bovatus_03390

7. UDP glucuronic epimerase, EC 5.1.3.6
   UDPglucuronate ⇌ UDPgalacturonate  (cytosol)
   Genes: bzg:C4H11_04410 or deo:CAY53_10930

8. 1,4-alpha-D-Glucan:orthophosphate alpha-D-glucosyltransferase, EC 2.4.1.1
   Amylose + Glucose-1-phosphate ⇌ Phosphate + Starch  (cytosol)
   Genes: boa:Bovatus_02217 or let:O77CONTIG1_04657 or btho:Btheta7330_01640 or ttz:FHG85_03040 or boa:Bovatus_01305 or boa:Bovatus_01733

9. Udpglucose:D-Glucose-6-Phosphate 1-Alpha-D-Glucosyltransferase, Nucleus, EC 2.4.1.15
   UDP-glucose + 6-O-phosphonato-alpha-D-glucopyranose ⇌ UDP + Trehalose 6-phosphate  (cytosol)
   Genes: boa:Bovatus_02420

10. R06228, EC 3.1.3.12
   Trehalose 6-phosphate + H2O ⇌ TRHL + Phosphate  (cytosol)
   Genes: msao:MYCSP_02465 or boa:Bovatus_02420

11. Ctp:Alpha-D-Glucose-1-Phosphate Cytidylyltransferase, EC 2.7.7.33
   CTP + Glucose-1-phosphate ⇌ CDP-glucose + PPi  (cytosol)
   Genes: bfg:BF638R_0779

12. Beta-Fructofuranosidase, EC 3.2.1.26
   6-Phosphosucrose + H2O ⇌ D-glucose-6-phosphate + D-Fructose  (cytosol)
   Genes: bth:BT_1760 or ppm:PPSC2_12425 or plut:EI981_06570 or ppq:PPSQR21_024840

13. beta-D-Glucose 1-phosphate 1,6-phosphomutase, EC 5.4.2.6
   beta-D-Glucose 1-phosphate ⇌ beta-D-Glucose 6-phosphate  (cytosol)
   Genes: dys:G7050_16085 or bxy:BXY_02520

14. Udp-Glucuronate Decarboxylase, EC 4.1.1.35
   H+ + UDPglucuronate → UDP-xylose + CO2  (cytosol)
   Genes: bxy:BXY_06780

15. Adenosine Diphosphate Glucose Pyrophosphorylase, EC 2.7.7.27
   ATP + Glucose-1-phosphate → ADPglucose + PPi  (cytosol)
   Genes: psez:HME7025_01977

Subsystem: Starch and sucrose metabolism